AP024503 (sDiegoMart/coralme): Aromatic Acid Breakdown
Organism: an organism or community that the file does not name
3 reactions and 2 genes.
The model file names no subsystems; reactions are grouped by the subsystem or pathway that their identifiers have in BiGG, VMH, KEGG or MetaCyc, so a group may be only a fragment of its pathway.

1. HPA permease (3HOXPACt2pp)
   H+ [periplasm] + 3 Hydroxyphenylacetic acid [periplasm] → H+ [cytosol] + 3 Hydroxyphenylacetic acid [cytosol]
   Genes: G_PA14_10600

2. Aldehyde dehydrogenase  4 hydroxyphenylacetaldehyde  NAD (4HALDD), EC 1.2.1.53
   H2O + NAD+ + 4-Hydroxyphenylacetaldehyde → 2 H+ + NADH + 4-Hydroxyphenylacetate  (cytosol)

3. OPET decarboxylase (OPETDC), EC 4.1.1.68, 5.3.3.-
   H+ + 5-Carboxy-2-oxohept-3-enedioate → 2-Hydroxyhepta-2-4-dienedioate + CO2  (cytosol)
   Genes: G_PA14_10640

Genes: G_PA14_10600, G_PA14_10640